Ltho_harm (saranicolesousa/S4WC): genome-scale metabolic model of an organism or community that the file does not name
File Ltho_harm.xml in the GitHub repository saranicolesousa/S4WC.

The model has 2139 reactions, 1647 metabolites and 440 genes. Metabolites by compartment: cytosol 676, peroxisome 277, mitochondrion 274, extracellular 251, endoplasmic reticulum 151, lipid particle 14, nucleus 4.
The model file names no subsystems; reactions are grouped by the subsystem or pathway that their identifiers have in BiGG, VMH, KEGG or MetaCyc, so a group may be only a fragment of its pathway.

Subsystems (reactions, genes):
- Reactions with no subsystem: 535, 166
- Transport: 445, 5
- Exchange and demand reactions: 256, 0
- Fatty acid elongation: 170, 7
- Purine metabolism: 57, 37
- Pyrimidine metabolism: 55, 24
- Fatty acid biosynthesis: 42, 5
- Glycerophospholipid metabolism: 28, 23
- oleate beta-oxidation (isomerase-dependent, yeast): 28, 1
- Glycine, serine and threonine metabolism: 25, 22
- Sphingolipid metabolism: 23, 10
- Glycolysis / Gluconeogenesis: 22, 24
- fatty acid elongation -- saturated: 20, 3
- Alanine, aspartate and glutamate metabolism: 20, 15
- Arginine and proline metabolism: 19, 21
- Aminoacyl-tRNA biosynthesis: 19, 21
- Cysteine and methionine metabolism: 18, 19
- Steroid biosynthesis: 17, 15
- Phenylalanine, tyrosine and tryptophan biosynthesis: 15, 11
- Pentose phosphate pathway: 13, 13
- One carbon pool by folate: 13, 9
- Nicotinate and nicotinamide metabolism: 13, 12
- Citrate cycle (TCA cycle): 12, 11
- Porphyrin and chlorophyll metabolism: 12, 12
- Thiamine metabolism: 12, 5
- Fructose and mannose metabolism: 11, 11
- Glycerolipid metabolism: 10, 20
- Tryptophan metabolism: 10, 13
- Biotin metabolism: 9, 6
- Inositol phosphate metabolism: 9, 10
- Vitamin B6 metabolism: 9, 5
- Fatty Acid Degradation: 8, 5
- Pantothenate and CoA biosynthesis: 8, 8
- Terpenoid backbone biosynthesis: 8, 7
- Glutathione metabolism: 8, 8
- Lysine biosynthesis: 8, 9
- Folate biosynthesis: 8, 5
- Riboflavin metabolism: 7, 7
- Pyruvate metabolism: 7, 8
- Amino sugar and nucleotide sugar metabolism: 7, 10
- Ubiquinone and other terpenoid-quinone biosynthesis: 7, 6
- Histidine metabolism: 7, 6
- Pentose and glucuronate interconversions: 7, 9
- Valine, leucine and isoleucine biosynthesis: 6, 5
- Phenylalanine metabolism: 6, 9
- Carotenoid biosynthesis: 6, 0
- Starch and sucrose metabolism: 6, 5
- Glyoxylate and dicarboxylate metabolism: 5, 4
- beta-Alanine metabolism: 5, 9
- Biosynthesis of unsaturated fatty acids: 4, 1
- Tyrosine metabolism: 4, 7
- Nitrogen metabolism: 4, 1
- Butanoate metabolism: 3, 1
- Retinol metabolism: 3, 5
- Sulfur metabolism: 3, 3
- Carbon fixation in photosynthetic organisms: 3, 3
- Valine, leucine and isoleucine degradation: 3, 1
- (aminomethyl)phosphonate degradation: 3, 2
- Galactose metabolism: 3, 3
- superpathway of ergosterol biosynthesis I: 2, 4
- Synthesis and degradation of ketone bodies: 2, 2
- Streptomycin biosynthesis: 2, 2
- Furfural degradation: 2, 0
- ubiquinol-6 bypass biosynthesis (eukaryotic): 2, 0
- Cyanoamino acid metabolism: 2, 1
- beta-alanine biosynthesis II: 2, 1
- ethylene glycol biosynthesis (engineered): 1, 2
- Methane metabolism: 1, 2
- formaldehyde oxidation II (glutathione-dependent): 1, 2
- heterolactic fermentation: 1, 1
- superpathway of branched chain amino acid biosynthesis: 1, 1
- Ascorbate and aldarate metabolism: 1, 1
- pyruvate fermentation to acetate and lactate I: 1, 1
- superpathway of cytosolic glycolysis (plants), pyruvate dehydrogenase and TCA cycle: 1, 1
- N-Glycan biosynthesis: 1, 1
- L-tryptophan degradation VIII (to tryptophol): 1, 1
- sedoheptulose bisphosphate bypass: 1, 2
- inositol diphosphates biosynthesis: 1, 1
- Ether lipid metabolism: 1, 1
- NAD/NADH phosphorylation and dephosphorylation: 1, 0
- tRNA splicing I: 1, 0
- superpathway of chorismate metabolism: 1, 1
- pyruvate fermentation to ethanol II: 1, 2
- pyruvate fermentation to acetoin III: 1, 2
- C5-Branched dibasic acid metabolism: 1, 1
- firefly bioluminescence: 1, 1
- Taurine and hypotaurine metabolism: 1, 2

Biomass reaction BIOMASS reaction: 0.253 (1->3)-beta-D-glucan 1 g [cytosol] + 0.048 ash 1 g [cytosol] + 60 ATP(4-) [cytosol] + 0.01 chitin 1 g [cytosol] + 0.005 DNA 1 g [cytosol] + 0.1 glycogen 1 g [cytosol] + 60 water [cytosol] + 0.07 mannan 1 g [cytosol] + 0.04 phospholipid 1 g [cytosol] + 0.4 protein [cytosol] + 0.058 RNA 1 g [cytosol] + 0.015 Trehalose 1 g [cytosol] + 0.001 sterol [endoplasmic reticulum] + 0.0001 thiamine(+) triphosphate(4-) [cytosol] + 0.0001 riboflavin(1-) [cytosol] + 0.0001 biotinate [cytosol] + 0.0001 coenzyme A(4-) [cytosol] + 0.0001 (6S)-5,6,7,8-tetrahydrofolate [cytosol] => 60 ADP(3-) [cytosol] + biomass 1 gDCW [cytosol] + 60 H+ [cytosol] + 60 hydrogenphosphate [cytosol]